Pathway: Biosynthesis of nucleotide sugars - Betta splendens (Siamese fighting fish)
KEGG pathway bspl01250
Organism: Betta splendens (Siamese fighting fish) (Eukaryotes > Animals > Fishes > other Teleostei)
The steps and any description are KEGG's general ones. This genome's genes are matched to them by orthology.
Class: Pathway map

[CMP-Neu5Ac/Neu5Gc biosynthesis, animals, UDP-GlcNAc => CMP-Neu5Ac => CMP-Neu5Gc (module M00955, complete in this genome)]
1) UDP-N-acetyl-alpha-D-glucosamine => N-Acetyl-D-mannosamine. UDP-N-acetyl-alpha-D-glucosamine + H2O <=> N-Acetyl-D-mannosamine + UDP (R00414, EC 3.2.1.183). Catalysed by bifunctional UDP-N-acetylglucosamine 2-epimerase / N-acetylmannosamine kinase: gne (114852873).
2) N-Acetyl-D-mannosamine => N-Acetyl-D-mannosamine 6-phosphate. ATP + N-Acetyl-D-mannosamine <=> ADP + N-Acetyl-D-mannosamine 6-phosphate (R02705, EC 2.7.1.60). Catalysed by bifunctional UDP-N-acetylglucosamine 2-epimerase / N-acetylmannosamine kinase: gne.
3) N-Acetyl-D-mannosamine 6-phosphate => N-Acetylneuraminate 9-phosphate. N-Acetylneuraminate 9-phosphate + Orthophosphate <=> N-Acetyl-D-mannosamine 6-phosphate + Phosphoenolpyruvate + H2O (R04435, EC 2.5.1.56, 2.5.1.57). Catalysed by sialic acid synthase: 114858266, 114858277, 114858282.
4) N-Acetylneuraminate 9-phosphate => N-Acetylneuraminate. N-Acetylneuraminate 9-phosphate + H2O <=> N-Acetylneuraminate + Orthophosphate (R01805, EC 3.1.3.29). Catalysed by N-acylneuraminate-9-phosphatase: nanp (114842027).
5) N-Acetylneuraminate <=> CMP-N-acetylneuraminate. CTP + N-Acetylneuraminate <=> Diphosphate + CMP-N-acetylneuraminate (R01117, EC 2.7.7.43). Catalysed by N-acylneuraminate/3-deoxy-D-glycero-D-galacto-nononate cytidylyltransferase: cmasa (114847429).
6) CMP-N-acetylneuraminate <=> CMP-N-glycoloylneuraminate. CMP-N-acetylneuraminate + 2 Ferrocytochrome b5 + Oxygen + 2 H+ <=> CMP-N-glycoloylneuraminate + 2 Ferricytochrome b5 + H2O (R01115, EC 1.14.18.2). Catalysed by CMP-N-acetylneuraminate monooxygenase: cmah (114862045).

[UDP-GlcNAc biosynthesis, eukaryotes, Fru-6P => UDP-GlcNAc (module M00892, complete in this genome)]
1) D-Fructose 6-phosphate => D-Glucosamine 6-phosphate. L-Glutamine + D-Fructose 6-phosphate <=> L-Glutamate + D-Glucosamine 6-phosphate (R00768, EC 2.6.1.16). Catalysed by glutamine---fructose-6-phosphate transaminase (isomerizing): gfpt1 (114863158), gfpt2 (114864011).
2) D-Glucosamine 6-phosphate => N-Acetyl-D-glucosamine 6-phosphate. Acetyl-CoA + D-Glucosamine 6-phosphate <=> CoA + N-Acetyl-D-glucosamine 6-phosphate (R02058, EC 2.3.1.4). Catalysed by glucosamine-phosphate N-acetyltransferase: gnpnat1 (114852168).
3) N-Acetyl-D-glucosamine 6-phosphate <=> N-Acetyl-alpha-D-glucosamine 1-phosphate (R08193, EC 5.4.2.3). Catalysed by phosphoacetylglucosamine mutase: pgm3 (114849259).
4) N-Acetyl-alpha-D-glucosamine 1-phosphate => UDP-N-acetyl-alpha-D-glucosamine. UTP + N-Acetyl-alpha-D-glucosamine 1-phosphate <=> Diphosphate + UDP-N-acetyl-alpha-D-glucosamine (R00416, EC 2.7.7.23). Catalysed by UDP-N-acetylglucosamine/UDP-N-acetylgalactosamine diphosphorylase: uap1 (114853159), uap1l1 (114866644).

[UDP-Glc biosynthesis, Glc => UDP-Glc (module M00549, complete in this genome)]
1) alpha-D-Glucose => alpha-D-Glucose 6-phosphate. ATP + alpha-D-Glucose <=> ADP + alpha-D-Glucose 6-phosphate (R01786, EC 2.7.1.1, 2.7.1.2). Catalysed by hexokinase: 114852122, hk1 (114852123), 114861084, hk2 (114862600), 114869451; glucokinase: gck (114862260).
2) alpha-D-Glucose 6-phosphate => D-Glucose 1-phosphate. D-Glucose 1-phosphate <=> alpha-D-Glucose 6-phosphate (R00959, EC 5.4.2.2). Catalysed by phosphoglucomutase: 114844395, pgm1 (114853405); phosphoglucomutase / phosphopentomutase: pgm2 (114851966).
3) D-Glucose 1-phosphate => UDP-glucose. UTP + D-Glucose 1-phosphate <=> Diphosphate + UDP-glucose (R00289, EC 2.7.7.9). Catalysed by UTP--glucose-1-phosphate uridylyltransferase: ugp2b (114842036), 114866974.

[GDP-Man biosynthesis, Man => GDP-Man (module M01015, complete in this genome)]
1) D-Mannose => D-Mannose 6-phosphate. ATP + D-Mannose <=> ADP + D-Mannose 6-phosphate (R01326, EC 2.7.1.1). Catalysed by hexokinase: 114852122, hk1, 114861084, hk2, 114869451.
2) D-Mannose 6-phosphate <=> D-Mannose 1-phosphate (R01818, EC 5.4.2.8). Catalysed by phosphomannomutase: pmm2 (114852060), pmm1 (114860292).
3) D-Mannose 1-phosphate => GDP-mannose. GTP + D-Mannose 1-phosphate <=> Diphosphate + GDP-mannose (R00885, EC 2.7.7.13). Catalysed by mannose-1-phosphate guanylyltransferase: gmppaa (114847315), gmppb (114855977).

[UDP-Gal biosynthesis, Gal => UDP-Gal (module M00554, complete in this genome)]
1) alpha-D-Galactose => alpha-D-Galactose 1-phosphate. ATP + alpha-D-Galactose <=> ADP + alpha-D-Galactose 1-phosphate (R01092, EC 2.7.1.6). Catalysed by galactokinase: galk1 (114845325).
2) alpha-D-Galactose 1-phosphate => UDP-alpha-D-galactose. UDP-glucose + alpha-D-Galactose 1-phosphate <=> D-Glucose 1-phosphate + UDP-alpha-D-galactose (R00955, EC 2.7.7.12). Catalysed by UDPglucose--hexose-1-phosphate uridylyltransferase: galt (114866727).

[GDP-L-Fuc biosynthesis, GDP-Man => GDP-L-Fuc (module M01016, complete in this genome)]
1) GDP-mannose => GDP-4-dehydro-6-deoxy-D-mannose. GDP-mannose <=> GDP-4-dehydro-6-deoxy-D-mannose + H2O (R00888, EC 4.2.1.47). Catalysed by GDPmannose 4,6-dehydratase: gmds (114853197).
2) GDP-4-dehydro-6-deoxy-D-mannose => GDP-L-fucose. GDP-L-fucose + NADP+ <=> GDP-4-dehydro-6-deoxy-D-mannose + NADPH + H+ (R05692, EC 1.1.1.271). Catalysed by GDP-L-fucose synthase: 114854112.

[GDP-L-Fuc biosynthesis, L-Fuc => GDP-L-Fuc (module M01001, complete in this genome)]
1) L-Fucose => L-Fucose 1-phosphate. ATP + L-Fucose <=> ADP + L-Fucose 1-phosphate (R03161, EC 2.7.1.52). Catalysed by fucokinase: 114856805.
2) L-Fucose 1-phosphate => GDP-L-fucose. GTP + L-Fucose 1-phosphate <=> Diphosphate + GDP-L-fucose (R01951, EC 2.7.7.30). Catalysed by fucose-1-phosphate guanylyltransferase: fpgt (114853903).

[UDP-Xyl/L-Ara biosynthesis, UDP-Glc => UDP-Xyl => UDP-L-Ala (module M00997, partly present)]
1) UDP-glucose => UDP-glucuronate. UDP-glucose + H2O + 2 NAD+ <=> UDP-glucuronate + 2 NADH + 2 H+ (R00286, EC 1.1.1.22). Catalysed by UDPglucose 6-dehydrogenase: ugdh (114856618).
2) UDP-glucuronate => UDP-D-xylose. UDP-glucuronate <=> UDP-D-xylose + CO2 (R01384, EC 4.1.1.35). Catalysed by UDP-glucuronate decarboxylase: uxs1 (114847595).
3) UDP-D-xylose <=> UDP-L-arabinose. Reaction R01473. No gene is listed for this step.

[UDP-GlcA biosynthesis, myo-inositol => GlcA => UDP-GlcA (module M00994, partly present)]
1) myo-Inositol => D-Glucuronate. myo-Inositol + Oxygen <=> D-Glucuronate + H2O (R01184, EC 1.13.99.1). Catalysed by inositol oxygenase: miox (114856974).
2) D-Glucuronate => D-Glucuronate 1-phosphate. ATP + D-Glucuronate <=> ADP + D-Glucuronate 1-phosphate (R01476, EC 2.7.1.43). Catalysed by glucuronokinase: gkup (114867722).
3) D-Glucuronate 1-phosphate => UDP-glucuronate. Reaction R01381. No gene is listed for this step.

[Further reactions]
* dTDP-glucose => dTDP-4-oxo-6-deoxy-D-glucose. dTDP-glucose <=> dTDP-4-oxo-6-deoxy-D-glucose + H2O (R06513, EC 4.2.1.46). Catalysed by dTDP-glucose 4,6-dehydratase: 114851095.
* D-Fructose 6-phosphate <=> D-Mannose 6-phosphate. D-Mannose 6-phosphate <=> D-Fructose 6-phosphate (R00772, EC 5.3.1.8). Catalysed by mannose-6-phosphate isomerase: mpi (114857697).
* N-Acetyl-alpha-D-galactosamine 1-phosphate => UDP-N-acetyl-D-galactosamine. UTP + N-Acetyl-alpha-D-galactosamine 1-phosphate <=> Diphosphate + UDP-N-acetyl-D-galactosamine (R10183, EC 2.7.7.83). Catalysed by UDP-N-acetylglucosamine/UDP-N-acetylgalactosamine diphosphorylase: uap1, uap1l1.
* D-Mannose 6-phosphate => 3-Deoxy-D-glycero-D-galacto-non-2-ulopyranosonate 9-phosphate. Phosphoenolpyruvate + D-Mannose 6-phosphate + H2O <=> 3-Deoxy-D-glycero-D-galacto-non-2-ulopyranosonate 9-phosphate + Orthophosphate (R11439, EC 2.5.1.132). Catalysed by sialic acid synthase: 114858266, 114858277, 114858282.
* 3-Deoxy-D-glycero-D-galacto-non-2-ulopyranosonate => CMP-3-deoxy-D-glycero-D-galacto-non-2-ulopyranosonate. CTP + 3-Deoxy-D-glycero-D-galacto-non-2-ulopyranosonate <=> Diphosphate + CMP-3-deoxy-D-glycero-D-galacto-non-2-ulopyranosonate (R11441, EC 2.7.7.92). Catalysed by N-acylneuraminate/3-deoxy-D-glycero-D-galacto-nononate cytidylyltransferase: cmasa.
* N-Acetyl-D-glucosamine => N-Acetyl-D-glucosamine 6-phosphate. ATP + N-Acetyl-D-glucosamine <=> ADP + N-Acetyl-D-glucosamine 6-phosphate (R01201, EC 2.7.1.59). Catalysed by N-acetylglucosamine kinase: nagk (114870741).
* UDP-glucose <=> UDP-alpha-D-galactose (R00291, EC 5.1.3.2). Catalysed by UDP-glucose 4-epimerase: gale (114848112).
* alpha-D-Glucose 6-phosphate <=> D-Fructose 6-phosphate (R13199, EC 5.3.1.9). Catalysed by glucose-6-phosphate isomerase: gpib (114852753), gpia (114857017).
* D-Fructose => D-Fructose 6-phosphate. ATP + D-Fructose <=> ADP + D-Fructose 6-phosphate (R00760, EC 2.7.1.1). Catalysed by hexokinase: 114852122, hk1, 114861084, hk2, 114869451.
* D-Glucosamine => D-Glucosamine 6-phosphate. ATP + D-Glucosamine <=> ADP + D-Glucosamine 6-phosphate (R01961, EC 2.7.1.1). Catalysed by hexokinase: 114852122, hk1, 114861084, hk2, 114869451.
* N-Acetyl-D-galactosamine => N-Acetyl-alpha-D-galactosamine 1-phosphate. N-Acetyl-D-galactosamine + ATP <=> N-Acetyl-alpha-D-galactosamine 1-phosphate + ADP (R08967, EC 2.7.1.157). Catalysed by N-acetylgalactosamine kinase: galk2 (114857086).

[Modules complete in this genome]
* UDP-Glc biosynthesis, Glc => UDP-Glc (M00549)
* UDP-Gal biosynthesis, Gal => UDP-Gal (M00554)
* UDP-GlcNAc biosynthesis, eukaryotes, Fru-6P => UDP-GlcNAc (M00892)
* CMP-Neu5Ac/Neu5Gc biosynthesis, animals, UDP-GlcNAc => CMP-Neu5Ac => CMP-Neu5Gc (M00955)
* GDP-L-Fuc biosynthesis, GDP-Man => GDP-L-Fuc (M01016)
* UDP-GlcNAc biosynthesis, GlcNAc => UDP-GlcNAc (M01003)
* GDP-Man biosynthesis, Man => GDP-Man (M01015)
* GDP-L-Fuc biosynthesis, L-Fuc => GDP-L-Fuc (M01001)
* GDP-Man biosynthesis, Fru-6P => GDP-Man (M01000)
